Organism: Saccharomyces cerevisiae S288C
Source: YMDB

Proteins
Probable 1-acyl-sn-glycerol-3-phosphate acyltransferase (SLC1, YDL052C, P33333); Glycerol-3-phosphate O-acyltransferase 1 (GPT1, YBL011W, P32784); Glycerol-3-phosphate O-acyltransferase 2 (GPT2, YKR067W, P36148); Lysophospholipid acyltransferase (ALE1, YOR175C, Q08548); CDP-diacylglycerol--glycerol-3-phosphate 3-phosphatidyltransferase (PGS1, YCL004W, P25578); Phosphatidate cytidylyltransferase (CDS1, YBR029C, P38221); Cardiolipin synthase (CRD1, YDL142C, Q07560); Lipase 5 (TGL5, YOR081C, Q12043); Lipase 4 (TGL4, YKR089C, P36165); Phosphatidylglycerophosphatase GEP4, mitochondrial (GEP4, YHR100C, P38812); Taz1p (N1NWI7); Cld1p (N1P9W4); Mitochondrial distribution and morphology protein 35 (MDM35, YKL053C-A, O60200); Mitochondrial distribution and morphology protein 10 (MDM10, YAL010C, P18409); Maintenance of mitochondrial morphology protein 1 (MMM1, YLL006W, P41800); Mitochondrial distribution and morphology protein 34 (MDM34, YGL219C, P53083); Phosphatidate cytidylyltransferase, mitochondrial (TAM41, YGR046W, P53230); Protein UPS1, mitochondrial (UPS1, YLR193C, Q05776); Lysophosphatidic acid:oleoyl-CoA acyltransferase 1 (LOA1, YPR139C, Q06508); Mitochondrial distribution and morphology protein 12 (MDM12, YOL009C, Q92328)

Metabolites
Coenzyme A; Glycerol 3-phosphate; Pyrophosphate; LPA(16:0/0:0); Cytidine triphosphate; Palmityl-CoA; Dihydroxyacetone phosphate; Cytidine monophosphate; NADPH; NADP; hexadec-2-enoyl-CoA; palmitoyl-CoA; hydron; water; phosphate; PA(16:0/16:1(9Z)); CL(14:1(9Z)/14:1(9Z)/15:1(11Z)/23:1(11Z)); 1-MLCL(0:0/16:0/16:0/16:0); 2-MLCL(16:0/16:0/16:0/0:0); CDP-DG(14:1(9Z)/14:1(9Z)); CDP-DG(15:1(11Z)/23:1(11Z)); PA(14:1(9Z)/14:1(9Z)); PGP(16:0/16:0); PG(16:0/16:0); Glycerone phosphate

Reactions of these enzymes among the pathway's metabolites
1. PA(14:1(9Z)/14:1(9Z)) + Hydrogen Ion + Cytidine triphosphate => Pyrophosphate + CDP-DG(14:1(9Z)/14:1(9Z)); enzyme: Phosphatidate cytidylyltransferase (CDS1), Phosphatidate cytidylyltransferase, mitochondrial (TAM41)
2. CDP-DG(14:1(9Z)/14:1(9Z)) + Glycerol 3-phosphate => PGP(16:0/16:0) + Hydrogen Ion + Cytidine monophosphate; enzyme: CDP-diacylglycerol--glycerol-3-phosphate 3-phosphatidyltransferase (PGS1)
3. PGP(16:0/16:0) + water => phosphate + PG(16:0/16:0); enzyme: Phosphatidylglycerophosphatase GEP4, mitochondrial (GEP4)
4. PG(16:0/16:0) + CDP-DG(15:1(11Z)/23:1(11Z)) => Cytidine monophosphate + Hydrogen Ion + CL(14:1(9Z)/14:1(9Z)/15:1(11Z)/23:1(11Z)); enzyme: Cardiolipin synthase (CRD1)
5. CL(14:1(9Z)/14:1(9Z)/15:1(11Z)/23:1(11Z)) => 1-MLCL(0:0/16:0/16:0/16:0); enzyme: Cld1p (N1P9W4)
6. 2-MLCL(16:0/16:0/16:0/0:0) => CL(14:1(9Z)/14:1(9Z)/15:1(11Z)/23:1(11Z)); enzyme: Taz1p (N1NWI7)

Pathway: Cardiolipin Biosynthesis CL(14:1(9Z)/14:1(9Z)/15:1(11Z)/23:1(11Z)) (PW010571)